KBase model GCF_000019945.1: Pyrimidine metabolism
Organism: Methylorubrum populi BJ001
37 reactions and 32 genes.
The model file names no subsystems; reactions are grouped by the subsystem or pathway that their identifiers have in BiGG, VMH, KEGG or MetaCyc, so a group may be only a fragment of its pathway.

1. ATP:CMP phosphotransferase, EC 2.7.4.14, 2.7.4.25
   ATP + CMP + H+ <=> ADP + CDP  (cytosol)
   Genes: cmk

2. ATP:CDP phosphotransferase, EC 2.7.4.6
   ATP + CDP <=> ADP + CTP  (cytosol)
   Genes: ndk

3. UTP:ammonia ligase(ADP-forming), EC 6.3.4.2
   ATP + NH3 + UTP <=> ADP + Phosphate + CTP + 2 H+  (cytosol)
   Genes: MPOP_RS25715

4. CTP aminohydrolase, EC 3.5.4.13
   H2O + CTP + H+ => NH3 + UTP  (cytosol)
   Genes: MPOP_RS02170

5. UTP:L-glutamine amido-ligase (ADP-forming), EC 6.3.4.2
   H2O + ATP + L-Glutamine + UTP => ADP + Phosphate + L-Glutamate + CTP + 2 H+  (cytosol)
   Genes: MPOP_RS25715

6. 2'-Deoxyuridine 5'-triphosphate:oxydized-thioredoxin 2'-oxidoreductase, EC 1.17.4.2
   CTP + trdrd => H2O + dCTP + trdox  (cytosol)

7. ATP:dCDP phosphotransferase, EC 2.7.4.6
   ATP + dCDP <=> ADP + dCTP  (cytosol)
   Genes: ndk

8. dCTP aminohydrolase, EC 3.5.4.13
   H2O + H+ + dCTP => NH3 + dUTP  (cytosol)
   Genes: MPOP_RS02170

9. ATP:dUDP phosphotransferase, EC 2.7.4.6
   ATP + dUDP <=> ADP + dUTP  (cytosol)
   Genes: ndk

10. dUTP nucleotidohydrolase, EC 3.6.1.19, 3.6.1.23
   H2O + dUTP => PPi + 2 H+ + dUMP  (cytosol)
   Genes: dut

11. 2'-Deoxyuridine 5'-monophosphate phosphohydrolase, EC 3.1.3.5
   H2O + dUMP => Phosphate + Deoxyuridine  (cytosol)
   Genes: MPOP_RS07390 or surE

12. deoxyuridine:orthophosphate 2-deoxy-D-ribosyltransferase, EC 2.4.2.1, 2.4.2.23, 2.4.2.3
   Phosphate + Deoxyuridine <=> Uracil + deoxyribose-1-phosphate  (cytosol)
   Genes: MPOP_RS15660

13. uracil hydro-lyase (adding D-ribose 5-phosphate;pseudouridine-5'-phosphate-forming), EC 3.2.-.-, 4.2.1.70
   Uracil + ribose-5-phosphate => H2O + Pseudouridine 5'-phosphate  (cytosol)
   Genes: (truB and truA) or (MPOP_RS11165 and MPOP_RS04740 and MPOP_RS01755)

14. UMP:diphosphate phospho-alpha-D-ribosyltransferase, EC 2.4.2.9
   Uracil + PRPP => PPi + H+ + UMP  (cytosol)
   Genes: upp

15. Uridine 5'-monophosphate phosphohydrolase, EC 3.1.3.5
   H2O + UMP => Phosphate + Uridine  (cytosol)
   Genes: MPOP_RS07390

16. ATP:UMP phosphotransferase, EC 2.7.4.14, 2.7.4.22, 2.7.4.4
   ATP + H+ + UMP => ADP + UDP  (cytosol)

17. thymidine:phosphate deoxy-alpha-D-ribosyltransferase, EC 2.4.2.2, 2.4.2.4
   Phosphate + Thymidine <=> Thymine + deoxyribose-1-phosphate  (cytosol)
   Genes: deoA

18. 5,10-Methylenetetrahydrofolate:dUMP C-methyltransferase, EC 2.1.1.45
   5-10-Methylenetetrahydrofolate + dUMP => dTMP + Dihydrofolate  (cytosol)
   Genes: MPOP_RS13845

19. Thymidylate 5'-phosphohydrolase, EC 3.1.3.35, 3.1.3.5
   H2O + dTMP => Phosphate + Thymidine  (cytosol)
   Genes: MPOP_RS07390

20. ATP:dTMP phosphotransferase, EC 2.7.4.12, 2.7.4.13, 2.7.4.9
   ATP + H+ + dTMP <=> ADP + dTDP  (cytosol)
   Genes: tmk and MPOP_RS09875

21. ATP:dTDP phosphotransferase, EC 2.7.4.6
   ATP + dTDP <=> ADP + TTP  (cytosol)
   Genes: ndk

22. NADPH:oxidized-thioredoxin oxidoreductase, EC 1.6.4.5, 1.8.1.9
   NADPH + H+ + trdox <=> NADP + trdrd  (cytosol)
   Genes: MPOP_RS00065 and trxB and MPOP_RS22390

23. ATP:UDP phosphotransferase, EC 2.7.4.6
   ATP + UDP <=> ADP + UTP  (cytosol)
   Genes: ndk

24. ATP:dCMP phosphotransferase, EC 2.7.4.14, 2.7.4.25
   ATP + H+ + dCMP <=> ADP + dCDP  (cytosol)
   Genes: cmk

25. 2'-Deoxycytidine 5'-monophosphate phosphohydrolase, EC 3.1.3.-, 3.1.3.5
   H2O + dCMP => Phosphate + Deoxycytidine  (cytosol)
   Genes: MPOP_RS07390

26. Deoxycytidine aminohydrolase, EC 3.5.4.14, 3.5.4.5
   H2O + H+ + Deoxycytidine => NH3 + Deoxyuridine  (cytosol)
   Genes: cdd

27. Cytosine aminohydrolase, EC 3.5.4.1
   H2O + H+ + Cytosine => NH3 + Uracil  (cytosol)
   Genes: MPOP_RS05475

28. Orotidine-5'-phosphate:diphosphate phospho-alpha-D-ribosyl-transferase, EC 2.4.2.10
   PRPP + Orotate => PPi + H+ + Orotidylic acid  (cytosol)
   Genes: pyrE

29. orotidine-5'-phosphate carboxy-lyase (UMP-forming), EC 4.1.1.23
   H+ + Orotidylic acid => CO2 + UMP  (cytosol)
   Genes: pyrF

30. (S)-Dihydroorotate amidohydrolase, EC 3.5.2.3
   H2O + S-Dihydroorotate <=> H+ + N-Carbamoyl-L-aspartate  (cytosol)
   Genes: MPOP_RS23825 and MPOP_RS17470

31. Cytidine-5'-monophosphate phosphohydrolase, EC 3.1.3.5, 3.1.3.91
   H2O + CMP => Phosphate + Cytidine  (cytosol)
   Genes: MPOP_RS07390

32. ITP:cytidine 5'-phosphotransferase, EC 2.7.1.48
   ITP + Cytidine <=> CMP + H+ + IDP  (cytosol)
   Genes: cmk

33. Cytidine aminohydrolase, EC 3.5.4.5
   H2O + H+ + Cytidine => NH3 + Uridine  (cytosol)
   Genes: cdd

34. 5-Methylcytosine aminohydrolase, EC 3.5.4.1
   H2O + H+ + 5-Methylcytosine => NH3 + Thymine  (cytosol)
   Genes: MPOP_RS05475

35. P1,P4-bis(5'-uridyl)-tetraphosphate uridylohydrolase, EC 3.6.1.17
   H2O + UppppU => UTP + H+ + UMP  (cytosol)
   Genes: MPOP_RS23910 and MPOP_RS10675

36. hydrogen-carbonate:L-glutamine amido-ligase (ADP-forming, carbamate-phosphorylating), EC 6.3.5.5
   H2O + 2 ATP + L-Glutamine + H2CO3 => 2 ADP + Phosphate + L-Glutamate + 2 H+ + Carbamoylphosphate  (cytosol)
   Genes: carA and carB

37. Carbamoyl-phosphate:L-aspartate carbamoyltransferase, EC 2.1.3.2
   L-Aspartate + Carbamoylphosphate => Phosphate + H+ + N-Carbamoyl-L-aspartate  (cytosol)
   Genes: MPOP_RS17465

Genes: cmk, ndk, MPOP_RS07390, pyrF, MPOP_RS05475, pyrE, MPOP_RS23825, MPOP_RS17470, deoA, truB, truA, MPOP_RS11165, MPOP_RS04740, MPOP_RS01755, upp, MPOP_RS25715, MPOP_RS17465, MPOP_RS23910, MPOP_RS10675, MPOP_RS02170, carA, carB, cdd, surE, MPOP_RS15660, dut, tmk, MPOP_RS09875, MPOP_RS00065, trxB, MPOP_RS22390, MPOP_RS13845